recon3d_qflux_pre190612 (kemplab/FBA-pipeline): Glutamate metabolism
Organism: Homo sapiens
18 reactions and 21 genes.

1. L-Alanine Transaminase (ALATA_L), EC 2.6.1.2
   2-Oxoglutarate + L-Alanine ⇌ Pyruvate + L-Glutamate  (cytosol)
   Genes: (GPT) or (GPT2)

2. Glutamate Decarboxylase (GLUDC), EC 4.1.1.15
   H+ + L-Glutamate → CO2 + 4-Aminobutanoate  (cytosol)
   Genes: (GAD1) or (GAD2)
   Note: JLR- added h to balance

3. Glutamine Synthetase (GLNS), EC 6.3.1.2
   Ammonium + ATP + L-Glutamate → H+ + ADP + Orthophosphate + L-Glutamine  (cytosol)
   Genes: (GLUL) or (LGSN)

4. Glutaminase (HMR_9802), EC 3.5.1.2, 3.5.1.38
   H2O + L-Glutamine → Ammonium + L-Glutamate  (cytosol)
   Genes: GLS2

5. Carbamoyl-Phosphate Synthase (Ammonia), Mitochondrial (CBPSam), EC 6.3.4.16
   2 ATP + Bicarbonate + Ammonium → 2 H+ + 2 ADP + Orthophosphate + Carbamoyl Phosphate  (mitochondrion)
   Genes: CPS1

6. Glutaminase, Mitochondrial (GLUNm), EC 3.5.1.2
   H2O + L-Glutamine → L-Glutamate + Ammonium  (mitochondrion)
   Genes: (GLS2) or (GLS)

7. 4-Aminobutyrate Transaminase, Reversible, Mitochondrial (ABTArm), EC 2.6.19.4
   2-Oxoglutarate + 4-Aminobutanoate ⇌ L-Glutamate + Succinic Semialdehyde  (mitochondrion)
   Genes: ABAT

8. Glutamate Dehydrogenase (NAD), Mitochondrial (GLUDxm), EC 1.4.1.3
   H2O + NAD+ + L-Glutamate ⇌ H+ + 2-Oxoglutarate + NADH + Ammonium  (mitochondrion)
   Genes: (GLUD1) or (GLUD2)

9. Glutamate Dehydrogenase (NADP), Mitochondrial (GLUDym), EC 1.4.1.4
   H2O + NADP+ + L-Glutamate ⇌ H+ + NADPH + 2-Oxoglutarate + Ammonium  (mitochondrion)
   Genes: (GLUD1) or (GLUD2)

10. Succinate-Semialdehyde:NAD+ Oxidoreductase (r0178), EC 1.2.1.24
   H2O + NAD+ + Succinic Semialdehyde ⇌ 2 H+ + NADH + Succinate  (mitochondrion)
   Genes: ALDH5A1

11. Succinate-Semialdehyde:NADP+ Oxidoreductase (r0179), EC 1.2.1.16
   H2O + NADP+ + Succinic Semialdehyde → 2 H+ + NADPH + Succinate  (mitochondrion)

12. Formation of 4-Hydroxy-Butyrate (4OHBUTm), EC 2.3.1.9
   H+ + NADH + Succinic Semialdehyde → NAD+ + 4-Hydroxy-Butyrate  (mitochondrion)
   Note: 4-Hydroxybutyric Acid and the Clinical Phenotype of Succinic Semialdehyde Dehydrogenase Deficiency, an Inborn Error of GABA Metabolism. In addition to the previously reported abnormalities, urine extracts from three cases of succinic semialdehyde dehydrogenase deficiency have shown consistently increased amounts of 2,4-dihydroxybutyric acid, and its lactone, and 3-hydroxypropionic acid, metabolites related to the alpha-oxidation of 4-hydroxybutyric acid. Threo- and erythro-4,5-dihydroxyhexanoic acids have also been identified for the first time and probably arise from the reaction of succinic 

13. Glutathione Oxidoreductase (GTHO), EC 1.8.1.7
   H+ + NADPH + Glutathione Disulfide (Oxidized Glutathione) → NADP+ + 2 Reduced Glutathione  (cytosol)
   Genes: GSR
   Note: NCD, TV This EC (1.6.4.2) is obsolete.  The new EC is 1.8.1.7. http://www.genome.ad.jp/dbget-bin/www_bget?ec:1.6.4.2

14. Glutathione Oxidoreductase (GTHOm), EC 1.8.1.7
   H+ + NADPH + Glutathione Disulfide (Oxidized Glutathione) → NADP+ + 2 Reduced Glutathione  (mitochondrion)
   Genes: GSR
   Note: NCD, TV This EC (1.6.4.2) is obsolete.  The new EC is 1.8.1.7. http://www.genome.ad.jp/dbget-bin/www_bget?ec:1.6.4.2

15. 1-Pyrroline-5-Carboxylate Dehydrogenase, Mitochondrial (P5CDm), EC 1.5.1.12
   2 H2O + NAD+ + 1-Pyrroline-5-Carboxylate → H+ + NADH + L-Glutamate  (mitochondrion)
   Genes: ALDH4A1

16. 4-Aminobutyraldehyde:NAD+ Oxidoreductase (r0464), EC 1.2.1.3
   H2O + NADP+ + 4-Aminobutanal ⇌ 2 H+ + NADPH + 4-Aminobutanoate  (mitochondrion)
   Genes: (ALDH2) or (ALDH1B1) or (ALDH9A1) or (ALDH3A2) or (ALDH7A1)

17. 4-Aminobutanal:NAD+ 1-Oxidoreductase (r0549), EC 1.2.1.3
   H2O + NAD+ + 4-Aminobutanal ⇌ 2 H+ + NADH + 4-Aminobutanoate  (mitochondrion)
   Genes: (ALDH2) or (ALDH1B1) or (ALDH9A1) or (ALDH3A2) or (ALDH7A1)

18. Aspartate Ammonia-Lyase (HMR_3831), EC 4.3.1.1
   L-Aspartate → Ammonium + Fumarate  (cytosol)
   Genes: FH